Model Exported from COBRA Toolbox (hongzhonglu/yeast_GEM_multi_omics_analysis): Alanine, aspartate and glutamate metabolism
Organism: Saccharomyces cerevisiae S288C
13 reactions and 14 genes.

- 1-pyrroline-5-carboxylate + 2 H2O + NAD => H+ + L-glutamate + NADH in the cytoplasm. 1-pyrroline-5-carboxylate dehydrogenase, encoded by PUT2 [YHR037W]. rxnDirection curated (PR #227)
- glyoxylate + L-alanine => L-glycine + pyruvate in the cytoplasm. alanine glyoxylate aminotransferase, encoded by AGX1 [YFL030W].
- 2-oxoglutarate + L-alanine <=> L-glutamate + pyruvate in the cytoplasm. L-Alanine:2-oxoglutarate aminotransferase, encoded by ALT2 [YDR111C]. added after new annotation (PR #142)
- 2-oxoglutarate + L-aspartate <=> L-glutamate + oxaloacetate in the cytoplasm. aspartate transaminase, encoded by AAT2 [YLR027C].
- H+ + L-glutamate => carbon dioxide + gamma-aminobutyrate in the cytoplasm. glutamate decarboxylase, encoded by GAD1 [YMR250W].
- 2-oxoglutarate + gamma-aminobutyrate => L-glutamate + succinic semialdehyde in the cytoplasm. 4-aminobutyrate transaminase, encoded by UGA1 [YGR019W].
- ammonium + ATP + L-glutamate => ADP + H+ + L-glutamine + phosphate in the cytoplasm. glutamine synthetase, encoded by GLN1 [YPR035W].
- ATP + H2O + L-aspartate + L-glutamine => AMP + diphosphate + H+ + L-asparagine + L-glutamate in the cytoplasm. asparagine synthase (glutamine-hydrolysing), encoded by ASN2 [YGR124W] or ASN1 [YPR145W].
- H2O + L-asparagine => ammonium + L-aspartate in the cytoplasm. L-asparaginase, encoded by ASP1 [YDR321W].
- H2O + NADP(+) + succinic semialdehyde => 2 H+ + NADPH + succinate in the cytoplasm. succinate-semialdehyde dehydrogenase (NADP), encoded by UGA2 [YBR006W].
- 2-oxoglutarate + L-aspartate <=> L-glutamate + oxaloacetate in the cytoplasm. aspartate transaminase, encoded by AAT2 [YLR027C].
- H2O + 2-Oxoglutaramate <=> 2-oxoglutarate + ammonium in the cytoplasm. Monoamide of a dicarboxylic acid amidohydrolase, encoded by NIT3 [YLR351C]. added after new annotation (PR #142)
- 2-oxoglutarate + ammonium + H+ + NADPH => H2O + L-glutamate + NADP(+) in the cytoplasm. glutamate dehydrogenase (NADP), encoded by GDH3 [YAL062W] or GDH1 [YOR375C].